One subsystem of 2702.96 (emmamglass/Gardnerella_Pangenome), a genome-scale metabolic model of Gardnerella vaginalis: 36 reactions and 6 genes.
The model file names no subsystems; reactions are grouped by the subsystem or pathway that their identifiers have in BiGG, VMH, KEGG or MetaCyc, so a group may be only a fragment of its pathway.
The model names genes by KEGG entries, such as sij:SCIP_0629. These are probably homologs, not this organism's own genes.

1. Acyl-Coenzyme A Ligase, EC 6.2.1.3
   ATP + CoA + Palmitate → PPi + AMP + H+ + Palmitoyl-CoA  (cytosol)
   Genes: sij:SCIP_0629 or btp:D805_1107 or pdo:PSDT_0775 or tcu:Tcur_2088

2. ACCOACr, EC 6.4.1.2
   ATP + Acetyl-CoA + H2CO3 → Malonyl-CoA + ADP + Phosphate + H+  (cytosol)
   Genes: bado:BBMN23_0282

3. FabD, EC 2.3.1.39, 2.3.1.85, 2.3.1.86
   H+ + Malonyl-CoA + ACP ⇌ CoA + Malonyl-acyl-carrierprotein-  (cytosol)
   Genes: bang:BBAG_0159

4. 3-oxoacyl-[acyl-carrier-protein] synthase, EC 2.3.1.179, 2.3.1.180, 2.3.1.41
   Myristoyl-ACP + Malonyl-acyl-carrierprotein- ⇌ 3-oxohexadecanoyl-acp + CO2 + ACP  (cytosol)
   Genes: bang:BBAG_0159

5. (3R)-3-Hydroxypalmitoyl-[acyl-carrier-protein]:NADP+ oxidoreductase, EC 1.1.1.100, 2.3.1.85, 2.3.1.86
   R-3-hydroxypalmitoyl-acyl-carrierprotein- + NADP + 2 H+ ⇌ NADPH + 3-oxohexadecanoyl-acp  (cytosol)
   Genes: bang:BBAG_0159

6. Acetoacetyl-[Acyl-Carrier Protein] Synthase, EC 2.3.1.179, 2.3.1.180, 2.3.1.41
   Acetyl-ACP + Malonyl-acyl-carrierprotein- ⇌ Acetoacetyl-ACP + CO2 + ACP  (cytosol)
   Genes: bang:BBAG_0159

7. (3R)-3-Hydroxybutanoyl-[acyl-carrier protein]:NADP+ oxidoreductase, EC 1.1.1.100, 2.3.1.85, 2.3.1.86
   (R)-3-Hydroxybutanoyl-[acyl-carrier protein] + NADP ⇌ NADPH + Acetoacetyl-ACP  (cytosol)
   Genes: bang:BBAG_0159

8. 3-Oxoacyl-[Acyl-Carrier-Protein] Synthase Homolog, EC 2.3.1.-, 2.3.1.179, 2.3.1.41
   hexadecanoyl-acp + H+ + Malonyl-acyl-carrierprotein- ⇌ 3-Oxostearoyl-[acp] + CO2 + ACP  (cytosol)
   Genes: bang:BBAG_0159

9. Beta-Ketoacyl-Acp Synthetase, EC 2.3.1.179, 2.3.1.180, 2.3.1.41
   Dodecanoyl-ACP + Malonyl-acyl-carrierprotein- ⇌ CO2 + 3-oxotetradecanoyl-acp + ACP  (cytosol)
   Genes: bang:BBAG_0159

10. 3-Oxo-Meristoyl-[Acyl-Carrier Protein] Reductase, EC 1.1.1.100, 2.3.1.85, 2.3.1.86
   HMA + NADP ⇌ 3-oxotetradecanoyl-acp + NADPH  (cytosol)
   Genes: bang:BBAG_0159

11. 3-oxo-dodecanoyl-[acyl-carrier protein] synthase, EC 2.3.1.179, 2.3.1.180, 2.3.1.41
   Decanoyl-ACP + Malonyl-acyl-carrierprotein- ⇌ CO2 + 3-oxododecanoyl-acp + ACP  (cytosol)
   Genes: bang:BBAG_0159

12. 3-Oxo-Dodecanoyl-[Acyl-Carrier Protein] Reductase, EC 1.1.1.100, 2.3.1.85, 2.3.1.86
   D-3-Hydroxydodecanoyl-[acp] + NADP ⇌ 3-oxododecanoyl-acp + NADPH  (cytosol)
   Genes: bang:BBAG_0159

13. 3-oxo-decanoyl-[acyl-carrier protein] synthase, EC 2.3.1.179, 2.3.1.180, 2.3.1.41
   Octanoyl-ACP + Malonyl-acyl-carrierprotein- ⇌ 3-oxodecanoyl-acp + CO2 + ACP  (cytosol)
   Genes: bang:BBAG_0159

14. (3R)-3-Hydroxydecanoyl-[acyl-carrier-protein]:NADP+ oxidoreductase, EC 1.1.1.100, 2.3.1.85, 2.3.1.86
   (R)-3-Hydroxydecanoyl-[acyl-carrier protein] + NADP ⇌ NADPH + H+ + 3-oxodecanoyl-acp  (cytosol)
   Genes: bang:BBAG_0159

15. 3-oxoacyl-[acyl-carrier-protein] synthase III, beta-ketoacyl-ACP synthase III / 3-ketoacyl-acyl carrier protein synthase III (KAS III), EC 2.3.1.179, 2.3.1.180, 2.3.1.38
   Acetyl-CoA + ACP ⇌ CoA + Acetyl-ACP  (cytosol)
   Genes: bang:BBAG_0159

16. 3-oxo-hexanoyl-[acyl-carrier protein] synthase, EC 2.3.1.179, 2.3.1.180, 2.3.1.41
   Butyryl-ACP + Malonyl-acyl-carrierprotein- ⇌ 3-Oxohexanoyl-[acp] + CO2 + ACP  (cytosol)
   Genes: bang:BBAG_0159

17. 3-Hydroxyhexanoyl-[Acyl-Carrier Protein] Reductase, EC 1.1.1.100, 2.3.1.85, 2.3.1.86
   NADP + D-3-Hydroxyhexanoyl-[acp] ⇌ NADPH + 3-Oxohexanoyl-[acp]  (cytosol)
   Genes: bang:BBAG_0159

18. 3-oxo-octanoyl-[acyl-carrier protein] synthase, EC 2.3.1.179, 2.3.1.180, 2.3.1.41
   H+ + Hexanoyl-ACP + Malonyl-acyl-carrierprotein- ⇌ CO2 + 3-oxooctanoyl-acp + ACP  (cytosol)
   Genes: bang:BBAG_0159

19. (3R)-3-Hydroxyoctanoyl-[acyl-carrier-protein]:NADP+ oxidoreductase, EC 1.1.1.100, 2.3.1.85, 2.3.1.86
   (R)-3-Hydroxyoctanoyl-[acyl-carrier protein] + NADP ⇌ 3-oxooctanoyl-acp + NADPH + H+  (cytosol)
   Genes: bang:BBAG_0159

20. 3-oxoacyl-[acyl-carrier-protein] reductase, EC 1.1.1.100
   NADPH + H+ + 3-Oxostearoyl-[acp] ⇌ NADP + 3-Hydroxystearoyl-[acp]  (cytosol)
   Genes: bang:BBAG_0159

21. 3-Hydroxyacyl-Thioester Dehydratase, EC 4.2.1.-
   3-Hydroxystearoyl-[acp] ⇌ (2E)-Octadecenoyl-[acp] + H2O  (cytosol)
   Genes: bang:BBAG_0159

22. Trans-Octadec-2-Enoyl-[Acyl-Carrier-Protein] Reductase, EC 1.3.1.-, 1.3.1.9
   Stearoyl-[acyl-carrier protein] + NAD ⇌ NADH + H+ + (2E)-Octadecenoyl-[acp]  (cytosol)
   Genes: bang:BBAG_0159

23. Trans Dodec-2-Enoyl-[Acp] Reductase, EC 1.3.1.9, 2.3.1.86
   Dodecanoyl-ACP + NAD ⇌ (2E)-Dodecenoyl-[acp] + NADH + 2 H+  (cytosol)
   Genes: bang:BBAG_0159

24. Fatty-Acid Synthase, EC 2.3.1.85, 2.3.1.86, 4.2.1.58
   D-3-Hydroxydodecanoyl-[acp] ⇌ H2O + (2E)-Dodecenoyl-[acp]  (cytosol)
   Genes: bang:BBAG_0159

25. 2enoyl-acp reductase (c10:0), EC 1.3.1.9, 2.3.1.86
   Decanoyl-ACP + NAD ⇌ (2E)-Decenoyl-[acp] + NADH + 2 H+  (cytosol)
   Genes: bang:BBAG_0159

26. Fatty-Acid Synthase, EC 2.3.1.85, 2.3.1.86, 4.2.1.58
   (R)-3-Hydroxydecanoyl-[acyl-carrier protein] ⇌ H2O + H+ + (2E)-Decenoyl-[acp]  (cytosol)
   Genes: bang:BBAG_0159

27. Fatty-Acid Synthase, EC 2.3.1.85, 2.3.1.86, 4.2.1.58
   (R)-3-Hydroxyoctanoyl-[acyl-carrier protein] ⇌ (2E)-Octenoyl-[acp] + H2O  (cytosol)
   Genes: bang:BBAG_0159

28. Trans Oct-2-Enoyl-[Acp] Reductase, EC 1.3.1.9, 2.3.1.86
   Octanoyl-ACP + NAD ⇌ NADH + H+ + (2E)-Octenoyl-[acp]  (cytosol)
   Genes: bang:BBAG_0159

29. Fatty-Acid Synthase, EC 2.3.1.85, 2.3.1.86, 4.2.1.59
   HMA ⇌ (2E)-Tetradecenoyl-[acp] + H2O  (cytosol)
   Genes: bang:BBAG_0159

30. C-acyltransferase(decarboxylating, oxoacyl- and enoyl-reducing), EC 1.3.1.9, 2.3.1.86
   NAD + Myristoyl-ACP ⇌ NADH + 2 H+ + (2E)-Tetradecenoyl-[acp]  (cytosol)
   Genes: bang:BBAG_0159

31. 2enoyl-acp reductase (c16:0), EC 1.3.1.9, 2.3.1.86
   NAD + hexadecanoyl-acp ⇌ (2E)-Hexadecenoyl-[acp] + NADH + H+  (cytosol)
   Genes: bang:BBAG_0159

32. Fatty-Acid Synthase, EC 2.3.1.85, 2.3.1.86, 4.2.1.61
   2 H+ + R-3-hydroxypalmitoyl-acyl-carrierprotein- ⇌ H2O + (2E)-Hexadecenoyl-[acp]  (cytosol)
   Genes: bang:BBAG_0159

33. Trans Hex-2-Enoyl-[Acp]-Reductase, EC 1.3.1.9, 2.3.1.86
   Hexanoyl-ACP + NAD ⇌ (2E)-Hexenoyl-[acp] + NADH + H+  (cytosol)
   Genes: bang:BBAG_0159

34. Fatty-Acid Synthase, EC 2.3.1.85, 2.3.1.86, 4.2.1.58
   D-3-Hydroxyhexanoyl-[acp] ⇌ H2O + (2E)-Hexenoyl-[acp]  (cytosol)
   Genes: bang:BBAG_0159

35. 2enoyl-acp reductase (c4:0), EC 1.3.1.9, 2.3.1.86
   Butyryl-ACP + NAD ⇌ But-2-enoyl-[acyl-carrier protein] + NADH + 2 H+  (cytosol)
   Genes: bang:BBAG_0159

36. Crotonoyl-[Acyl-Carrier-Protein] Hydratase, EC 4.2.1.58
   (R)-3-Hydroxybutanoyl-[acyl-carrier protein] ⇌ H2O + But-2-enoyl-[acyl-carrier protein]  (cytosol)
   Genes: bang:BBAG_0159

Genes: sij:SCIP_0629, btp:D805_1107, pdo:PSDT_0775, tcu:Tcur_2088, bado:BBMN23_0282, bang:BBAG_0159

Subsystem: Fatty acid biosynthesis